Carnitine shuttle (endoplasmic reticular) in Homo sapiens (part 2 of 2)
Subsystem of ecModel_batch (SysBioChalmers/EnzymeConstrained_humanModels), a genome-scale metabolic model of Homo sapiens. It holds 293 reactions and 6 genes.

161. (reversible) (arm)
   hexacosanoyl-CoA + L-carnitine => pmet_HMR_2915_REV  (cytosol)
   Genes: CPT1A or CPT1B

162. (reversible) (No1)
   0.0057438 prot_P50416 [extracellular] + pmet_HMR_2915_REV [cytosol] => CoA [cytosol] + hexacosanoylcarnitine [cytosol]
   Genes: CPT1A

163. (reversible) (No2)
   0.0057438 prot_Q92523 [extracellular] + pmet_HMR_2915_REV [cytosol] => CoA [cytosol] + hexacosanoylcarnitine [cytosol]
   Genes: CPT1B

164. HMR_2919
   hexacosenoylcarnitine [endoplasmic reticulum] + L-carnitine [cytosol] => hexacosenoylcarnitine [cytosol] + L-carnitine [endoplasmic reticulum]
   Genes: SLC22A5

165. (reversible)
   hexacosenoylcarnitine [cytosol] + L-carnitine [endoplasmic reticulum] => hexacosenoylcarnitine [endoplasmic reticulum] + L-carnitine [cytosol]
   Genes: SLC22A5

166. (No1)
   CoA [endoplasmic reticulum] + hexacosenoylcarnitine [endoplasmic reticulum] + 7.215e-06 prot_P43155 [extracellular] => hexacosenoyl-CoA [endoplasmic reticulum] + L-carnitine [endoplasmic reticulum]
   Genes: CRAT

167. (reversible) (No1)
   hexacosenoyl-CoA [endoplasmic reticulum] + L-carnitine [endoplasmic reticulum] + 7.215e-06 prot_P43155 [extracellular] => CoA [endoplasmic reticulum] + hexacosenoylcarnitine [endoplasmic reticulum]
   Genes: CRAT

168. (No1)
   (9E)-tetradecenoyl-CoA [endoplasmic reticulum] + L-carnitine [endoplasmic reticulum] + 7.215e-06 prot_P43155 [extracellular] => CoA [endoplasmic reticulum] + tetradecenoylcarnitine(5) [endoplasmic reticulum]
   Genes: CRAT

169. (reversible) (No1)
   CoA [endoplasmic reticulum] + tetradecenoylcarnitine(5) [endoplasmic reticulum] + 7.215e-06 prot_P43155 [extracellular] => (9E)-tetradecenoyl-CoA [endoplasmic reticulum] + L-carnitine [endoplasmic reticulum]
   Genes: CRAT

170. (No1)
   (7Z)-tetradecenoyl-CoA [endoplasmic reticulum] + L-carnitine [endoplasmic reticulum] + 7.215e-06 prot_P43155 [extracellular] => CoA [endoplasmic reticulum] + tetradecenoylcarnitine(7) [endoplasmic reticulum]
   Genes: CRAT

171. (reversible) (No1)
   CoA [endoplasmic reticulum] + tetradecenoylcarnitine(7) [endoplasmic reticulum] + 7.215e-06 prot_P43155 [extracellular] => (7Z)-tetradecenoyl-CoA [endoplasmic reticulum] + L-carnitine [endoplasmic reticulum]
   Genes: CRAT

172. (No1)
   5-tetradecenoyl-CoA [endoplasmic reticulum] + L-carnitine [endoplasmic reticulum] + 7.215e-06 prot_P43155 [extracellular] => CoA [endoplasmic reticulum] + tetradecenoylcarnitine(9) [endoplasmic reticulum]
   Genes: CRAT

173. (reversible) (No1)
   CoA [endoplasmic reticulum] + tetradecenoylcarnitine(9) [endoplasmic reticulum] + 7.215e-06 prot_P43155 [extracellular] => 5-tetradecenoyl-CoA [endoplasmic reticulum] + L-carnitine [endoplasmic reticulum]
   Genes: CRAT

174. (No1)
   (13Z)-octadecenoyl-CoA [endoplasmic reticulum] + L-carnitine [endoplasmic reticulum] + 7.215e-06 prot_P43155 [extracellular] => CoA [endoplasmic reticulum] + octadecenoylcarnitine(5) [endoplasmic reticulum]
   Genes: CRAT

175. (reversible) (No1)
   CoA [endoplasmic reticulum] + octadecenoylcarnitine(5) [endoplasmic reticulum] + 7.215e-06 prot_P43155 [extracellular] => (13Z)-octadecenoyl-CoA [endoplasmic reticulum] + L-carnitine [endoplasmic reticulum]
   Genes: CRAT

176. (No1)
   (7Z)-octadecenoyl-CoA [endoplasmic reticulum] + L-carnitine [endoplasmic reticulum] + 7.215e-06 prot_P43155 [extracellular] => CoA [endoplasmic reticulum] + octadecenoylcarnitine(11) [endoplasmic reticulum]
   Genes: CRAT

177. (reversible) (No1)
   CoA [endoplasmic reticulum] + octadecenoylcarnitine(11) [endoplasmic reticulum] + 7.215e-06 prot_P43155 [extracellular] => (7Z)-octadecenoyl-CoA [endoplasmic reticulum] + L-carnitine [endoplasmic reticulum]
   Genes: CRAT

178. (No1)
   9-eicosenoyl-CoA [endoplasmic reticulum] + L-carnitine [endoplasmic reticulum] + 7.215e-06 prot_P43155 [extracellular] => CoA [endoplasmic reticulum] + eicosenoylcarnitine(11) [endoplasmic reticulum]
   Genes: CRAT

179. (reversible) (No1)
   CoA [endoplasmic reticulum] + eicosenoylcarnitine(11) [endoplasmic reticulum] + 7.215e-06 prot_P43155 [extracellular] => 9-eicosenoyl-CoA [endoplasmic reticulum] + L-carnitine [endoplasmic reticulum]
   Genes: CRAT

180. (No1)
   (13Z)-eicosenoyl-CoA [endoplasmic reticulum] + L-carnitine [endoplasmic reticulum] + 7.215e-06 prot_P43155 [extracellular] => CoA [endoplasmic reticulum] + eicosenoylcarnitine(7) [endoplasmic reticulum]
   Genes: CRAT

181. (reversible) (No1)
   CoA [endoplasmic reticulum] + eicosenoylcarnitine(7) [endoplasmic reticulum] + 7.215e-06 prot_P43155 [extracellular] => (13Z)-eicosenoyl-CoA [endoplasmic reticulum] + L-carnitine [endoplasmic reticulum]
   Genes: CRAT

182. (No1)
   (8Z,11Z)-eicosadienoyl-CoA [endoplasmic reticulum] + L-carnitine [endoplasmic reticulum] + 7.215e-06 prot_P43155 [extracellular] => (8Z,11Z)-eicosadienoylcarnitine [endoplasmic reticulum] + CoA [endoplasmic reticulum]
   Genes: CRAT

183. (reversible) (No1)
   (8Z,11Z)-eicosadienoylcarnitine [endoplasmic reticulum] + CoA [endoplasmic reticulum] + 7.215e-06 prot_P43155 [extracellular] => (8Z,11Z)-eicosadienoyl-CoA [endoplasmic reticulum] + L-carnitine [endoplasmic reticulum]
   Genes: CRAT

184. (No1)
   (5Z,8Z,11Z)-eicosatrienoyl-CoA [endoplasmic reticulum] + L-carnitine [endoplasmic reticulum] + 7.215e-06 prot_P43155 [extracellular] => (5Z,8Z,11Z)-eicosatrienoylcarnitine [endoplasmic reticulum] + CoA [endoplasmic reticulum]
   Genes: CRAT

185. (reversible) (No1)
   (5Z,8Z,11Z)-eicosatrienoylcarnitine [endoplasmic reticulum] + CoA [endoplasmic reticulum] + 7.215e-06 prot_P43155 [extracellular] => (5Z,8Z,11Z)-eicosatrienoyl-CoA [endoplasmic reticulum] + L-carnitine [endoplasmic reticulum]
   Genes: CRAT

186. (No1)
   (13Z)-docosenoyl-CoA [endoplasmic reticulum] + L-carnitine [endoplasmic reticulum] + 7.215e-06 prot_P43155 [extracellular] => CoA [endoplasmic reticulum] + docosenoylcarnitine [endoplasmic reticulum]
   Genes: CRAT

187. (reversible) (No1)
   CoA [endoplasmic reticulum] + docosenoylcarnitine [endoplasmic reticulum] + 7.215e-06 prot_P43155 [extracellular] => (13Z)-docosenoyl-CoA [endoplasmic reticulum] + L-carnitine [endoplasmic reticulum]
   Genes: CRAT

188. (No1)
   (11Z)-docosenoyl-CoA [endoplasmic reticulum] + L-carnitine [endoplasmic reticulum] + 7.215e-06 prot_P43155 [extracellular] => CoA [endoplasmic reticulum] + docosenoylcarnitine(11) [endoplasmic reticulum]
   Genes: CRAT

189. (reversible) (No1)
   CoA [endoplasmic reticulum] + docosenoylcarnitine(11) [endoplasmic reticulum] + 7.215e-06 prot_P43155 [extracellular] => (11Z)-docosenoyl-CoA [endoplasmic reticulum] + L-carnitine [endoplasmic reticulum]
   Genes: CRAT

190. (No1)
   (6Z,9Z,12Z,15Z)-octadecatetraenoyl-CoA [endoplasmic reticulum] + L-carnitine [endoplasmic reticulum] + 7.215e-06 prot_P43155 [extracellular] => (6Z,9Z,12Z,15Z)-octadecatetraenoylcarnitine [endoplasmic reticulum] + CoA [endoplasmic reticulum]
   Genes: CRAT

191. (reversible) (No1)
   (6Z,9Z,12Z,15Z)-octadecatetraenoylcarnitine [endoplasmic reticulum] + CoA [endoplasmic reticulum] + 7.215e-06 prot_P43155 [extracellular] => (6Z,9Z,12Z,15Z)-octadecatetraenoyl-CoA [endoplasmic reticulum] + L-carnitine [endoplasmic reticulum]
   Genes: CRAT

192. (No1)
   (8Z,11Z,14Z,17Z)-eicosatetraenoyl-CoA [endoplasmic reticulum] + L-carnitine [endoplasmic reticulum] + 7.215e-06 prot_P43155 [extracellular] => (8Z,11Z,14Z,17Z)-eicosatetraenoylcarnitine [endoplasmic reticulum] + CoA [endoplasmic reticulum]
   Genes: CRAT

193. (reversible) (No1)
   (8Z,11Z,14Z,17Z)-eicosatetraenoylcarnitine [endoplasmic reticulum] + CoA [endoplasmic reticulum] + 7.215e-06 prot_P43155 [extracellular] => (8Z,11Z,14Z,17Z)-eicosatetraenoyl-CoA [endoplasmic reticulum] + L-carnitine [endoplasmic reticulum]
   Genes: CRAT

194. (No1)
   (5Z,8Z,11Z,14Z,17Z)-eicosapentaenoyl-CoA [endoplasmic reticulum] + L-carnitine [endoplasmic reticulum] + 7.215e-06 prot_P43155 [extracellular] => (5Z,8Z,11Z,14Z,17Z)-eicosapentaenoylcarnitine [endoplasmic reticulum] + CoA [endoplasmic reticulum]
   Genes: CRAT

195. (reversible) (No1)
   (5Z,8Z,11Z,14Z,17Z)-eicosapentaenoylcarnitine [endoplasmic reticulum] + CoA [endoplasmic reticulum] + 7.215e-06 prot_P43155 [extracellular] => (5Z,8Z,11Z,14Z,17Z)-eicosapentaenoyl-CoA [endoplasmic reticulum] + L-carnitine [endoplasmic reticulum]
   Genes: CRAT

196. (No1)
   (7Z,10Z,13Z,16Z,19Z)-docosapentaenoyl-CoA [endoplasmic reticulum] + L-carnitine [endoplasmic reticulum] + 7.215e-06 prot_P43155 [extracellular] => (7Z,10Z,13Z,16Z,19Z)-docosapentaenoylcarnitine [endoplasmic reticulum] + CoA [endoplasmic reticulum]
   Genes: CRAT

197. (reversible) (No1)
   (7Z,10Z,13Z,16Z,19Z)-docosapentaenoylcarnitine [endoplasmic reticulum] + CoA [endoplasmic reticulum] + 7.215e-06 prot_P43155 [extracellular] => (7Z,10Z,13Z,16Z,19Z)-docosapentaenoyl-CoA [endoplasmic reticulum] + L-carnitine [endoplasmic reticulum]
   Genes: CRAT

198. (No1)
   (4Z,7Z,10Z,13Z,16Z,19Z)-docosahexaenoyl-CoA [endoplasmic reticulum] + L-carnitine [endoplasmic reticulum] + 7.215e-06 prot_P43155 [extracellular] => CoA [endoplasmic reticulum] + docosahexaenoylcarnitine [endoplasmic reticulum]
   Genes: CRAT

199. (reversible) (No1)
   CoA [endoplasmic reticulum] + docosahexaenoylcarnitine [endoplasmic reticulum] + 7.215e-06 prot_P43155 [extracellular] => (4Z,7Z,10Z,13Z,16Z,19Z)-docosahexaenoyl-CoA [endoplasmic reticulum] + L-carnitine [endoplasmic reticulum]
   Genes: CRAT

200. (No1)
   (11Z,14Z,17Z)-eicosatrienoyl-CoA [endoplasmic reticulum] + L-carnitine [endoplasmic reticulum] + 7.215e-06 prot_P43155 [extracellular] => (11Z,14Z,17Z)-eicosatrienoylcarnitine [endoplasmic reticulum] + CoA [endoplasmic reticulum]
   Genes: CRAT

201. (reversible) (No1)
   (11Z,14Z,17Z)-eicosatrienoylcarnitine [endoplasmic reticulum] + CoA [endoplasmic reticulum] + 7.215e-06 prot_P43155 [extracellular] => (11Z,14Z,17Z)-eicosatrienoyl-CoA [endoplasmic reticulum] + L-carnitine [endoplasmic reticulum]
   Genes: CRAT

202. (No1)
   13,16,19-docosatrienoyl-CoA [endoplasmic reticulum] + L-carnitine [endoplasmic reticulum] + 7.215e-06 prot_P43155 [extracellular] => 13,16,19-docosatrienoylcarnitine [endoplasmic reticulum] + CoA [endoplasmic reticulum]
   Genes: CRAT

203. (reversible) (No1)
   13,16,19-docosatrienoylcarnitine [endoplasmic reticulum] + CoA [endoplasmic reticulum] + 7.215e-06 prot_P43155 [extracellular] => 13,16,19-docosatrienoyl-CoA [endoplasmic reticulum] + L-carnitine [endoplasmic reticulum]
   Genes: CRAT

204. (No1)
   10,13,16,19-docosatetraenoyl-CoA [endoplasmic reticulum] + L-carnitine [endoplasmic reticulum] + 7.215e-06 prot_P43155 [extracellular] => 10,13,16,19-docosatetraenoylcarnitine [endoplasmic reticulum] + CoA [endoplasmic reticulum]
   Genes: CRAT

205. (reversible) (No1)
   10,13,16,19-docosatetraenoylcarnitine [endoplasmic reticulum] + CoA [endoplasmic reticulum] + 7.215e-06 prot_P43155 [extracellular] => 10,13,16,19-docosatetraenoyl-CoA [endoplasmic reticulum] + L-carnitine [endoplasmic reticulum]
   Genes: CRAT

206. (No1)
   12,15,18,21-tetracosatetraenoyl-CoA [endoplasmic reticulum] + L-carnitine [endoplasmic reticulum] + 7.215e-06 prot_P43155 [extracellular] => 12,15,18,21-tetracosatetraenoylcarnitine [endoplasmic reticulum] + CoA [endoplasmic reticulum]
   Genes: CRAT

207. (reversible) (No1)
   12,15,18,21-tetracosatetraenoylcarnitine [endoplasmic reticulum] + CoA [endoplasmic reticulum] + 7.215e-06 prot_P43155 [extracellular] => 12,15,18,21-tetracosatetraenoyl-CoA [endoplasmic reticulum] + L-carnitine [endoplasmic reticulum]
   Genes: CRAT

208. (No1)
   (7Z,10Z,13Z,16Z)-docosatetraenoyl-CoA [endoplasmic reticulum] + L-carnitine [endoplasmic reticulum] + 7.215e-06 prot_P43155 [extracellular] => CoA [endoplasmic reticulum] + ocosatetraenoylcarnitine [endoplasmic reticulum]
   Genes: CRAT

209. (reversible) (No1)
   CoA [endoplasmic reticulum] + ocosatetraenoylcarnitine [endoplasmic reticulum] + 7.215e-06 prot_P43155 [extracellular] => (7Z,10Z,13Z,16Z)-docosatetraenoyl-CoA [endoplasmic reticulum] + L-carnitine [endoplasmic reticulum]
   Genes: CRAT

210. (No1)
   (4Z,7Z,10Z,13Z,16Z)-docosapentaenoyl-CoA [endoplasmic reticulum] + L-carnitine [endoplasmic reticulum] + 7.215e-06 prot_P43155 [extracellular] => (4Z,7Z,10Z,13Z,16Z)-docosapentaenoylcarnitine [endoplasmic reticulum] + CoA [endoplasmic reticulum]
   Genes: CRAT

211. (reversible) (No1)
   (4Z,7Z,10Z,13Z,16Z)-docosapentaenoylcarnitine [endoplasmic reticulum] + CoA [endoplasmic reticulum] + 7.215e-06 prot_P43155 [extracellular] => (4Z,7Z,10Z,13Z,16Z)-docosapentaenoyl-CoA [endoplasmic reticulum] + L-carnitine [endoplasmic reticulum]
   Genes: CRAT

212. (No1)
   (11Z,14Z)-eicosadienoyl-CoA [endoplasmic reticulum] + L-carnitine [endoplasmic reticulum] + 7.215e-06 prot_P43155 [extracellular] => CoA [endoplasmic reticulum] + eicosadienoylcarnitine [endoplasmic reticulum]
   Genes: CRAT

213. (reversible) (No1)
   CoA [endoplasmic reticulum] + eicosadienoylcarnitine [endoplasmic reticulum] + 7.215e-06 prot_P43155 [extracellular] => (11Z,14Z)-eicosadienoyl-CoA [endoplasmic reticulum] + L-carnitine [endoplasmic reticulum]
   Genes: CRAT

214. (No1)
   (13Z,16Z)-docosadienoyl-CoA [endoplasmic reticulum] + L-carnitine [endoplasmic reticulum] + 7.215e-06 prot_P43155 [extracellular] => (13Z,16Z)-docosadienoylcarnitine [endoplasmic reticulum] + CoA [endoplasmic reticulum] + H+ [endoplasmic reticulum]
   Genes: CRAT

215. (reversible) (No1)
   (13Z,16Z)-docosadienoylcarnitine [endoplasmic reticulum] + CoA [endoplasmic reticulum] + H+ [endoplasmic reticulum] + 7.215e-06 prot_P43155 [extracellular] => (13Z,16Z)-docosadienoyl-CoA [endoplasmic reticulum] + L-carnitine [endoplasmic reticulum]
   Genes: CRAT

216. (No1)
   10,13,16-docosatrienoyl-CoA [endoplasmic reticulum] + L-carnitine [endoplasmic reticulum] + 7.215e-06 prot_P43155 [extracellular] => 10,13,16-docosatrienoylcarnitine [endoplasmic reticulum] + CoA [endoplasmic reticulum]
   Genes: CRAT

217. (reversible) (No1)
   10,13,16-docosatrienoylcarnitine [endoplasmic reticulum] + CoA [endoplasmic reticulum] + 7.215e-06 prot_P43155 [extracellular] => 10,13,16-docosatrienoyl-CoA [endoplasmic reticulum] + L-carnitine [endoplasmic reticulum]
   Genes: CRAT

218. (No1)
   (15Z)-tetracosenoyl-CoA [endoplasmic reticulum] + L-carnitine [endoplasmic reticulum] + 7.215e-06 prot_P43155 [extracellular] => (15Z)-tetracosenoylcarnitine [endoplasmic reticulum] + CoA [endoplasmic reticulum]
   Genes: CRAT

219. (reversible) (No1)
   (15Z)-tetracosenoylcarnitine [endoplasmic reticulum] + CoA [endoplasmic reticulum] + 7.215e-06 prot_P43155 [extracellular] => (15Z)-tetracosenoyl-CoA [endoplasmic reticulum] + L-carnitine [endoplasmic reticulum]
   Genes: CRAT

220. (No1)
   (9Z,12Z,15Z,18Z,21Z)-tetracosapentaenoyl-CoA [endoplasmic reticulum] + L-carnitine [endoplasmic reticulum] + 7.215e-06 prot_P43155 [extracellular] => (9Z,12Z,15Z,18Z,21Z)-tetracosapentaenoylcarnitine [endoplasmic reticulum] + CoA [endoplasmic reticulum]
   Genes: CRAT

221. (reversible) (No1)
   (9Z,12Z,15Z,18Z,21Z)-tetracosapentaenoylcarnitine [endoplasmic reticulum] + CoA [endoplasmic reticulum] + 7.215e-06 prot_P43155 [extracellular] => (9Z,12Z,15Z,18Z,21Z)-tetracosapentaenoyl-CoA [endoplasmic reticulum] + L-carnitine [endoplasmic reticulum]
   Genes: CRAT

222. (No1)
   (9Z,12Z,15Z,18Z)-tetracosatetraenoyl-CoA [endoplasmic reticulum] + L-carnitine [endoplasmic reticulum] + 7.215e-06 prot_P43155 [extracellular] => (9Z,12Z,15Z,18Z)-tetracosatetraenoylcarnitine [endoplasmic reticulum] + CoA [endoplasmic reticulum]
   Genes: CRAT

223. (reversible) (No1)
   (9Z,12Z,15Z,18Z)-tetracosatetraenoylcarnitine [endoplasmic reticulum] + CoA [endoplasmic reticulum] + 7.215e-06 prot_P43155 [extracellular] => (9Z,12Z,15Z,18Z)-tetracosatetraenoyl-CoA [endoplasmic reticulum] + L-carnitine [endoplasmic reticulum]
   Genes: CRAT

224. (No1)
   (6Z,9Z,12Z,15Z,18Z)-tetracosapentaenoyl-CoA [endoplasmic reticulum] + L-carnitine [endoplasmic reticulum] + 7.215e-06 prot_P43155 [extracellular] => (6Z,9Z,12Z,15Z,18Z)-tetracosapentaenoylcarnitine [endoplasmic reticulum] + CoA [endoplasmic reticulum]
   Genes: CRAT

225. (reversible) (No1)
   (6Z,9Z,12Z,15Z,18Z)-tetracosapentaenoylcarnitine [endoplasmic reticulum] + CoA [endoplasmic reticulum] + 7.215e-06 prot_P43155 [extracellular] => (6Z,9Z,12Z,15Z,18Z)-tetracosapentaenoyl-CoA [endoplasmic reticulum] + L-carnitine [endoplasmic reticulum]
   Genes: CRAT

226. (No1)
   (6Z,9Z,12Z,15Z,18Z,21Z)-tetracosahexaenoyl-CoA [endoplasmic reticulum] + L-carnitine [endoplasmic reticulum] + 7.215e-06 prot_P43155 [extracellular] => (6Z,9Z,12Z,15Z,18Z,21Z)-tetracosahexaenoylcarnitine [endoplasmic reticulum] + CoA [endoplasmic reticulum]
   Genes: CRAT

227. (reversible) (No1)
   (6Z,9Z,12Z,15Z,18Z,21Z)-tetracosahexaenoylcarnitine [endoplasmic reticulum] + CoA [endoplasmic reticulum] + 7.215e-06 prot_P43155 [extracellular] => (6Z,9Z,12Z,15Z,18Z,21Z)-tetracosahexaenoyl-CoA [endoplasmic reticulum] + L-carnitine [endoplasmic reticulum]
   Genes: CRAT

228. (reversible) (No1)
   acetyl-CoA [endoplasmic reticulum] + L-carnitine [endoplasmic reticulum] + 7.215e-06 prot_P43155 [extracellular] => CoA [endoplasmic reticulum] + O-acetylcarnitine [endoplasmic reticulum]
   Genes: CRAT

229. (No1)
   CoA [endoplasmic reticulum] + O-acetylcarnitine [endoplasmic reticulum] + 7.215e-06 prot_P43155 [extracellular] => acetyl-CoA [endoplasmic reticulum] + L-carnitine [endoplasmic reticulum]
   Genes: CRAT

230. (reversible) (No1)
   L-carnitine [endoplasmic reticulum] + malonyl-CoA [endoplasmic reticulum] + 7.215e-06 prot_P43155 [extracellular] => CoA [endoplasmic reticulum] + malonyl-carnitin [endoplasmic reticulum]
   Genes: CRAT

231. (No1)
   CoA [endoplasmic reticulum] + malonyl-carnitin [endoplasmic reticulum] + 7.215e-06 prot_P43155 [extracellular] => L-carnitine [endoplasmic reticulum] + malonyl-CoA [endoplasmic reticulum]
   Genes: CRAT

232. (reversible) (No1)
   L-carnitine [endoplasmic reticulum] + tridecanoyl-CoA [endoplasmic reticulum] + 7.215e-06 prot_P43155 [extracellular] => CoA [endoplasmic reticulum] + tridecanoylcarnitine [endoplasmic reticulum]
   Genes: CRAT

233. (No1)
   CoA [endoplasmic reticulum] + tridecanoylcarnitine [endoplasmic reticulum] + 7.215e-06 prot_P43155 [extracellular] => L-carnitine [endoplasmic reticulum] + tridecanoyl-CoA [endoplasmic reticulum]
   Genes: CRAT

234. (reversible) (No1)
   L-carnitine [endoplasmic reticulum] + myristoyl-CoA [endoplasmic reticulum] + 7.215e-06 prot_P43155 [extracellular] => CoA [endoplasmic reticulum] + tetradecanoylcarnitine [endoplasmic reticulum]
   Genes: CRAT

235. (No1)
   CoA [endoplasmic reticulum] + tetradecanoylcarnitine [endoplasmic reticulum] + 7.215e-06 prot_P43155 [extracellular] => L-carnitine [endoplasmic reticulum] + myristoyl-CoA [endoplasmic reticulum]
   Genes: CRAT

236. (reversible) (No1)
   L-carnitine [endoplasmic reticulum] + pentadecanoyl-CoA [endoplasmic reticulum] + 7.215e-06 prot_P43155 [extracellular] => CoA [endoplasmic reticulum] + pentadecanoylcarnitine [endoplasmic reticulum]
   Genes: CRAT

237. (No1)
   CoA [endoplasmic reticulum] + pentadecanoylcarnitine [endoplasmic reticulum] + 7.215e-06 prot_P43155 [extracellular] => L-carnitine [endoplasmic reticulum] + pentadecanoyl-CoA [endoplasmic reticulum]
   Genes: CRAT

238. (reversible) (No1)
   L-carnitine [endoplasmic reticulum] + palmitoyl-CoA [endoplasmic reticulum] + 7.215e-06 prot_P43155 [extracellular] => CoA [endoplasmic reticulum] + L-palmitoylcarnitine [endoplasmic reticulum]
   Genes: CRAT

239. (No1)
   CoA [endoplasmic reticulum] + L-palmitoylcarnitine [endoplasmic reticulum] + 7.215e-06 prot_P43155 [extracellular] => L-carnitine [endoplasmic reticulum] + palmitoyl-CoA [endoplasmic reticulum]
   Genes: CRAT

240. (reversible) (No1)
   L-carnitine [endoplasmic reticulum] + palmitoleoyl-CoA [endoplasmic reticulum] + 7.215e-06 prot_P43155 [extracellular] => CoA [endoplasmic reticulum] + palmitoleoyl-carnitine [endoplasmic reticulum]
   Genes: CRAT

241. (No1)
   CoA [endoplasmic reticulum] + palmitoleoyl-carnitine [endoplasmic reticulum] + 7.215e-06 prot_P43155 [extracellular] => L-carnitine [endoplasmic reticulum] + palmitoleoyl-CoA [endoplasmic reticulum]
   Genes: CRAT

242. (reversible) (No1)
   L-carnitine [endoplasmic reticulum] + stearoyl-CoA [endoplasmic reticulum] + 7.215e-06 prot_P43155 [extracellular] => CoA [endoplasmic reticulum] + stearoylcarnitine [endoplasmic reticulum]
   Genes: CRAT

243. (No1)
   CoA [endoplasmic reticulum] + stearoylcarnitine [endoplasmic reticulum] + 7.215e-06 prot_P43155 [extracellular] => L-carnitine [endoplasmic reticulum] + stearoyl-CoA [endoplasmic reticulum]
   Genes: CRAT

244. (reversible) (No1)
   cis-vaccenoyl-CoA [endoplasmic reticulum] + L-carnitine [endoplasmic reticulum] + 7.215e-06 prot_P43155 [extracellular] => CoA [endoplasmic reticulum] + octadecenoylcarnitine(7) [endoplasmic reticulum]
   Genes: CRAT

245. (No1)
   CoA [endoplasmic reticulum] + octadecenoylcarnitine(7) [endoplasmic reticulum] + 7.215e-06 prot_P43155 [extracellular] => cis-vaccenoyl-CoA [endoplasmic reticulum] + L-carnitine [endoplasmic reticulum]
   Genes: CRAT

246. (reversible) (No1)
   L-carnitine [endoplasmic reticulum] + oleoyl-CoA [endoplasmic reticulum] + 7.215e-06 prot_P43155 [extracellular] => CoA [endoplasmic reticulum] + L-oleoylcarnitine [endoplasmic reticulum]
   Genes: CRAT

247. (No1)
   CoA [endoplasmic reticulum] + L-oleoylcarnitine [endoplasmic reticulum] + 7.215e-06 prot_P43155 [extracellular] => L-carnitine [endoplasmic reticulum] + oleoyl-CoA [endoplasmic reticulum]
   Genes: CRAT

248. (reversible) (No1)
   L-carnitine [endoplasmic reticulum] + nonadecanoyl-CoA [endoplasmic reticulum] + 7.215e-06 prot_P43155 [extracellular] => CoA [endoplasmic reticulum] + nonadecanoylcarnitine [endoplasmic reticulum]
   Genes: CRAT

249. (No1)
   CoA [endoplasmic reticulum] + nonadecanoylcarnitine [endoplasmic reticulum] + 7.215e-06 prot_P43155 [extracellular] => L-carnitine [endoplasmic reticulum] + nonadecanoyl-CoA [endoplasmic reticulum]
   Genes: CRAT

250. (reversible) (No1)
   heneicosanoyl-CoA [endoplasmic reticulum] + L-carnitine [endoplasmic reticulum] + 7.215e-06 prot_P43155 [extracellular] => CoA [endoplasmic reticulum] + heneicosanoylcarnitine [endoplasmic reticulum]
   Genes: CRAT

251. (No1)
   CoA [endoplasmic reticulum] + heneicosanoylcarnitine [endoplasmic reticulum] + 7.215e-06 prot_P43155 [extracellular] => heneicosanoyl-CoA [endoplasmic reticulum] + L-carnitine [endoplasmic reticulum]
   Genes: CRAT

252. (reversible) (No1)
   docosanoyl-CoA [endoplasmic reticulum] + L-carnitine [endoplasmic reticulum] + 7.215e-06 prot_P43155 [extracellular] => CoA [endoplasmic reticulum] + docosanoylcarnitine [endoplasmic reticulum]
   Genes: CRAT

253. (No1)
   CoA [endoplasmic reticulum] + docosanoylcarnitine [endoplasmic reticulum] + 7.215e-06 prot_P43155 [extracellular] => docosanoyl-CoA [endoplasmic reticulum] + L-carnitine [endoplasmic reticulum]
   Genes: CRAT

254. (reversible) (No1)
   L-carnitine [endoplasmic reticulum] + linolenoyl-CoA [endoplasmic reticulum] + 7.215e-06 prot_P43155 [extracellular] => CoA [endoplasmic reticulum] + octadecatrienoylcarnitine [endoplasmic reticulum]
   Genes: CRAT

255. (No1)
   CoA [endoplasmic reticulum] + octadecatrienoylcarnitine [endoplasmic reticulum] + 7.215e-06 prot_P43155 [extracellular] => L-carnitine [endoplasmic reticulum] + linolenoyl-CoA [endoplasmic reticulum]
   Genes: CRAT

256. (reversible) (No1)
   L-carnitine [endoplasmic reticulum] + linoleoyl-CoA [endoplasmic reticulum] + 7.215e-06 prot_P43155 [extracellular] => CoA [endoplasmic reticulum] + linoleic-carnitine [endoplasmic reticulum]
   Genes: CRAT

257. (No1)
   CoA [endoplasmic reticulum] + linoleic-carnitine [endoplasmic reticulum] + 7.215e-06 prot_P43155 [extracellular] => L-carnitine [endoplasmic reticulum] + linoleoyl-CoA [endoplasmic reticulum]
   Genes: CRAT

258. (reversible) (No1)
   gamma-linolenoyl-CoA [endoplasmic reticulum] + L-carnitine [endoplasmic reticulum] + 7.215e-06 prot_P43155 [extracellular] => CoA [endoplasmic reticulum] + gamma-linolenoylcarnitine [endoplasmic reticulum]
   Genes: CRAT

259. (No1)
   CoA [endoplasmic reticulum] + gamma-linolenoylcarnitine [endoplasmic reticulum] + 7.215e-06 prot_P43155 [extracellular] => gamma-linolenoyl-CoA [endoplasmic reticulum] + L-carnitine [endoplasmic reticulum]
   Genes: CRAT

260. (reversible) (No1)
   dihomo-gamma-linolenoyl-CoA [endoplasmic reticulum] + L-carnitine [endoplasmic reticulum] + 7.215e-06 prot_P43155 [extracellular] => CoA [endoplasmic reticulum] + eicosatrienoylcarnitine [endoplasmic reticulum]
   Genes: CRAT

261. (No1)
   CoA [endoplasmic reticulum] + eicosatrienoylcarnitine [endoplasmic reticulum] + 7.215e-06 prot_P43155 [extracellular] => dihomo-gamma-linolenoyl-CoA [endoplasmic reticulum] + L-carnitine [endoplasmic reticulum]
   Genes: CRAT

262. (reversible) (No1)
   arachidonyl-CoA [endoplasmic reticulum] + L-carnitine [endoplasmic reticulum] + 7.215e-06 prot_P43155 [extracellular] => arachidonyl-carnitine [endoplasmic reticulum] + CoA [endoplasmic reticulum]
   Genes: CRAT

263. (No1)
   arachidonyl-carnitine [endoplasmic reticulum] + CoA [endoplasmic reticulum] + 7.215e-06 prot_P43155 [extracellular] => arachidonyl-CoA [endoplasmic reticulum] + L-carnitine [endoplasmic reticulum]
   Genes: CRAT

264. (reversible) (No1)
   L-carnitine [endoplasmic reticulum] + tricosanoyl-CoA [endoplasmic reticulum] + 7.215e-06 prot_P43155 [extracellular] => CoA [endoplasmic reticulum] + tricosanoylcarnitine [endoplasmic reticulum]
   Genes: CRAT

265. (No1)
   CoA [endoplasmic reticulum] + tricosanoylcarnitine [endoplasmic reticulum] + 7.215e-06 prot_P43155 [extracellular] => L-carnitine [endoplasmic reticulum] + tricosanoyl-CoA [endoplasmic reticulum]
   Genes: CRAT

266. (reversible) (No1)
   L-carnitine [endoplasmic reticulum] + tetracosanoyl-CoA [endoplasmic reticulum] + 7.215e-06 prot_P43155 [extracellular] => CoA [endoplasmic reticulum] + tetracosanoylcarnitine [endoplasmic reticulum]
   Genes: CRAT

267. (No1)
   CoA [endoplasmic reticulum] + tetracosanoylcarnitine [endoplasmic reticulum] + 7.215e-06 prot_P43155 [extracellular] => L-carnitine [endoplasmic reticulum] + tetracosanoyl-CoA [endoplasmic reticulum]
   Genes: CRAT

268. (reversible) (No1)
   hexacosanoyl-CoA [endoplasmic reticulum] + L-carnitine [endoplasmic reticulum] + 7.215e-06 prot_P43155 [extracellular] => CoA [endoplasmic reticulum] + hexacosanoylcarnitine [endoplasmic reticulum]
   Genes: CRAT

269. (No1)
   CoA [endoplasmic reticulum] + hexacosanoylcarnitine [endoplasmic reticulum] + 7.215e-06 prot_P43155 [extracellular] => hexacosanoyl-CoA [endoplasmic reticulum] + L-carnitine [endoplasmic reticulum]
   Genes: CRAT

270. (reversible) (arm)
   L-carnitine + tricosanoyl-CoA => pmet_HMR_2906_REV  (cytosol)
   Genes: CPT1A or CPT1B

271. (reversible) (No1)
   0.0057438 prot_P50416 [extracellular] + pmet_HMR_2906_REV [cytosol] => CoA [cytosol] + tricosanoylcarnitine [cytosol]
   Genes: CPT1A

272. (arm)
   CoA + tricosanoylcarnitine => pmet_HMR_2906  (cytosol)
   Genes: CPT1A or CPT1B

273. (No1)
   0.0057438 prot_P50416 [extracellular] + pmet_HMR_2906 [cytosol] => L-carnitine [cytosol] + tricosanoyl-CoA [cytosol]
   Genes: CPT1A

274. (reversible) (arm)
   L-carnitine + tetracosanoyl-CoA => pmet_HMR_2909_REV  (cytosol)
   Genes: CPT1A or CPT1B

275. (reversible) (No1)
   0.0057438 prot_P50416 [extracellular] + pmet_HMR_2909_REV [cytosol] => CoA [cytosol] + tetracosanoylcarnitine [cytosol]
   Genes: CPT1A

276. (arm)
   CoA + tetracosanoylcarnitine => pmet_HMR_2909  (cytosol)
   Genes: CPT1A or CPT1B

277. (No1)
   0.0057438 prot_P50416 [extracellular] + pmet_HMR_2909 [cytosol] => L-carnitine [cytosol] + tetracosanoyl-CoA [cytosol]
   Genes: CPT1A

278. (reversible) (arm)
   hexacosenoyl-CoA + L-carnitine => pmet_HMR_2918_REV  (cytosol)
   Genes: CPT1A or CPT1B

279. (reversible) (No1)
   0.0057438 prot_P50416 [extracellular] + pmet_HMR_2918_REV [cytosol] => CoA [cytosol] + hexacosenoylcarnitine [cytosol]
   Genes: CPT1A

280. (arm)
   CoA + hexacosenoylcarnitine => pmet_HMR_2918  (cytosol)
   Genes: CPT1A or CPT1B

281. (No1)
   0.0057438 prot_P50416 [extracellular] + pmet_HMR_2918 [cytosol] => hexacosenoyl-CoA [cytosol] + L-carnitine [cytosol]
   Genes: CPT1A

282. (No2)
   0.0057438 prot_Q92523 [extracellular] + pmet_HMR_2918 [cytosol] => hexacosenoyl-CoA [cytosol] + L-carnitine [cytosol]
   Genes: CPT1B

283. (reversible) (No2)
   0.0057438 prot_Q92523 [extracellular] + pmet_HMR_2918_REV [cytosol] => CoA [cytosol] + hexacosenoylcarnitine [cytosol]
   Genes: CPT1B

284. (No2)
   0.0057438 prot_Q92523 [extracellular] + pmet_HMR_2909 [cytosol] => L-carnitine [cytosol] + tetracosanoyl-CoA [cytosol]
   Genes: CPT1B

285. (reversible) (No2)
   0.0057438 prot_Q92523 [extracellular] + pmet_HMR_2909_REV [cytosol] => CoA [cytosol] + tetracosanoylcarnitine [cytosol]
   Genes: CPT1B

286. (No2)
   0.0057438 prot_Q92523 [extracellular] + pmet_HMR_2906 [cytosol] => L-carnitine [cytosol] + tricosanoyl-CoA [cytosol]
   Genes: CPT1B

287. (reversible) (No2)
   0.0057438 prot_Q92523 [extracellular] + pmet_HMR_2906_REV [cytosol] => CoA [cytosol] + tricosanoylcarnitine [cytosol]
   Genes: CPT1B

288. (No2)
   0.0057438 prot_Q92523 [extracellular] + pmet_HMR_2915 [cytosol] => hexacosanoyl-CoA [cytosol] + L-carnitine [cytosol]
   Genes: CPT1B

289. (reversible) (No2)
   0.0057438 prot_Q92523 [extracellular] + pmet_HMR_2930_REV [cytosol] => (6Z,9Z,12Z,15Z,18Z,21Z)-tetracosahexaenoyl-CoA [cytosol] + L-carnitine [cytosol]
   Genes: CPT1B

290. (reversible) (No2)
   0.0057438 prot_Q92523 [extracellular] + pmet_HMR_2927_REV [cytosol] => (6Z,9Z,12Z,15Z,18Z)-tetracosapentaenoyl-CoA [cytosol] + L-carnitine [cytosol]
   Genes: CPT1B

291. (reversible) (No2)
   0.0057438 prot_Q92523 [extracellular] + pmet_HMR_2924_REV [cytosol] => (9Z,12Z,15Z,18Z)-tetracosatetraenoyl-CoA [cytosol] + L-carnitine [cytosol]
   Genes: CPT1B

292. (reversible) (No2)
   0.0057438 prot_Q92523 [extracellular] + pmet_HMR_2921_REV [cytosol] => (9Z,12Z,15Z,18Z,21Z)-tetracosapentaenoyl-CoA [cytosol] + L-carnitine [cytosol]
   Genes: CPT1B

293. (reversible) (No2)
   0.0057438 prot_Q92523 [extracellular] + pmet_HMR_2912_REV [cytosol] => (15Z)-tetracosenoyl-CoA [cytosol] + L-carnitine [cytosol]
   Genes: CPT1B